One subsystem of TBE6-bin-03_model_KBase_model (celawson87/reverseEcology), a genome-scale metabolic model of an organism or community that the file does not name: 4 reactions and 5 genes.
The model file names no subsystems; reactions are grouped by the subsystem or pathway that their identifiers have in BiGG, VMH, KEGG or MetaCyc, so a group may be only a fragment of its pathway.

reaction | equation | compartment | EC | gene rule | PMID
solanesyl-diphosphate:4-hydroxybenzoate nonaprenyltransferase | 4-Hydroxybenzoate + Solanesyl diphosphate <=> PPi + H+ + Nonaprenyl-4-hydroxybenzoate | cytosol_0 | 2.5.1.39 | TBE6-bin-03.genome.CDS.1530 | -
L-Tyrosine:2-oxoglutarate aminotransferase | 2-Oxoglutarate + L-Tyrosine <=> L-Glutamate + p-hydroxyphenylpyruvate | cytosol_0 | 2.6.1.1, 2.6.1.5, 2.6.1.57 | ((TBE6-bin-03.genome.CDS.1991)) or ((TBE6-bin-03.genome.CDS.1931) and (TBE6-bin-03.genome.CDS.1863)) | -
all trans octaprenyl diphosphate 4 hydroxybenzoate 3 octaprenyltransferase | 4-Hydroxybenzoate + Farnesylfarnesylgeraniol => PPi + H+ + 3-Octaprenyl-4-hydroxybenzoate | cytosol_0 | 2.5.1.-, 2.5.1.39 | TBE6-bin-03.genome.CDS.1530 | -
rxn03394 | NADPH + O2 + H+ + 2-Octaprenylphenol => H2O + NADP + 2-Octaprenyl-6-hydroxyphenol | cytosol_0 | 1.14.13.- | TBE6-bin-03.genome.CDS.2345 | -

Subsystem: Ubiquinone and other terpenoid-quinone biosynthesis